Plant polysaccharide degradation in Escherichia coli str K 12 substr MG1655
Subsystem of AGORA2 Escherichia coli str K 12 substr MG1655, a genome-scale metabolic model of Escherichia coli str K 12 substr MG1655, version 2.01. It holds 3 reactions and 1 gene.

1. a-galactosidase (melibiose), EC 3.2.1.22
   Water + Melibiose -> D-Galactose + D-glucose  (cytosol)
   Genes: 511145.12.peg.4250
   MetaNetX MNXR93706

2. a-galactosidase (stachyose), EC 3.2.1.22
   Water + Stachyose <-> D-Galactose + Raffinose  (cytosol)
   Genes: 511145.12.peg.4250
   MetaNetX MNXR35877

3. Raffinose galactohydrolase, EC 3.2.1.22
   Water + Raffinose -> D-Galactose + Sucrose  (cytosol)
   Genes: 511145.12.peg.4250
   MetaNetX MNXR32322